# Metabolic pathways - Marinomonas foliarum (part 7 of 8)
KEGG pathway mfoi01100
Organism: Marinomonas foliarum (Prokaryotes > Bacteria > other Gammaproteobacteria > Marinomonas)
The steps and any description are KEGG's general ones. This genome's genes are matched to them by orthology.

Further reactions:
* CMP <=> Cytidine. CMP + H2O <=> Cytidine + Orthophosphate (R00511, EC 3.1.3.5, 3.1.3.-). Catalysed by 5'/3'-nucleotidase: surE; pyrimidine 5'-nucleotidase: yjjG (JSY38_00790); 5'-nucleotidase / UDP-sugar diphosphatase: JSY38_08695.
* Cytidine <=> Uridine. Cytidine + H2O <=> Uridine + Ammonia (R01878, EC 3.5.4.5). Catalysed by cytidine deaminase: JSY38_11470.
* Uracil <=> Cytosine. Cytosine + H2O <=> Uracil + Ammonia (R00974, EC 3.5.4.1). Catalysed by cytosine/creatinine deaminase: codA (JSY38_03205), codA (JSY38_15225), JSY38_17450.
* Cytidine <=> Cytosine. Cytidine + Orthophosphate <=> Cytosine + alpha-D-Ribose 1-phosphate (R02296, EC 2.4.2.2). Catalysed by purine/pyrimidine-nucleoside phosphorylase: JSY38_02725.
* CMP <=> Cytidine. ATP + Cytidine <=> ADP + CMP (R00513, EC 2.7.1.48). Catalysed by uridine kinase: JSY38_12135.
* CMP <=> Cytidine. UTP + Cytidine <=> UDP + CMP (R00516). Catalysed by uridine kinase: JSY38_12135.
* CMP <=> Cytidine. GTP + Cytidine <=> GDP + CMP (R00517, EC 2.7.1.48). Catalysed by uridine kinase: JSY38_12135.
* CMP <=> Cytidine. dATP + Cytidine <=> dADP + CMP (R01548). Catalysed by uridine kinase: JSY38_12135.
* CMP <=> Cytidine. dGTP + Cytidine <=> dGDP + CMP (R02091). Catalysed by uridine kinase: JSY38_12135.
* CMP <=> Cytidine. dCTP + Cytidine <=> dCDP + CMP (R02371). Catalysed by uridine kinase: JSY38_12135.
* CMP <=> Cytidine. dUTP + Cytidine <=> dUDP + CMP (R02372). Catalysed by uridine kinase: JSY38_12135.
* CDP <=> CMP. ATP + CMP <=> ADP + CDP (R00512, EC 2.7.4.25). Catalysed by CMP/dCMP kinase: cmk (JSY38_16255).
* dCTP <=> dUTP. dCTP + H2O <=> dUTP + Ammonia (R02325, EC 3.5.4.13). Catalysed by dCTP deaminase: dcd (JSY38_03390).
* dUDP <=> dUMP. ATP + dUMP <=> ADP + dUDP (R02098, EC 2.7.4.9). Catalysed by dTMP kinase: JSY38_00870.
* Glutaconyl-1-CoA <=> Crotonoyl-CoA. Glutaconyl-1-CoA <=> Crotonoyl-CoA + CO2 (R03028, EC 1.3.8.6, 7.2.4.5). Catalysed by carboxybiotin decarboxylase: JSY38_05845.
* L-Serine <=> Dehydroalanine. L-Serine <=> Dehydroalanine + H2O (R00590, EC 4.3.1.17). Catalysed by L-serine dehydratase: JSY38_14790.
* L-Serine <=> 5,10-Methylenetetrahydromethanopterin. L-Serine + 5,6,7,8-Tetrahydromethanopterin <=> 5,10-Methylenetetrahydromethanopterin + Glycine + H2O (R09099, EC 2.1.2.1). Catalysed by glycine hydroxymethyltransferase: JSY38_00980.
* Uroporphyrinogen I <=> Coproporphyrinogen I. Uroporphyrinogen I <=> Coproporphyrinogen I + 4 CO2 (R04972, EC 4.1.1.37). Catalysed by uroporphyrinogen decarboxylase: hemE.
* Protoporphyrin <=> Magnesium protoporphyrin. ATP + Protoporphyrin + Magnesium cation + H2O <=> ADP + Orthophosphate + Magnesium protoporphyrin + 2 H+ (R03877, EC 6.6.1.1). Catalysed by magnesium chelatase subunit D: JSY38_14535.
* Heme <=> Heme O. Heme + H2O + trans,trans-Farnesyl diphosphate <=> Heme O + Diphosphate (R07411, EC 2.5.1.141). Catalysed by heme o synthase: JSY38_09690.
* Hydroxyproline <=> L-1-Pyrroline-3-hydroxy-5-carboxylate. Hydroxyproline + NAD+ <=> L-1-Pyrroline-3-hydroxy-5-carboxylate + NADH + H+ (R03291, EC 1.5.1.2). Catalysed by pyrroline-5-carboxylate reductase: JSY38_11280.
* Hydroxyproline <=> L-1-Pyrroline-3-hydroxy-5-carboxylate. Hydroxyproline + NADP+ <=> L-1-Pyrroline-3-hydroxy-5-carboxylate + NADPH + H+ (R03293, EC 1.5.1.2). Catalysed by pyrroline-5-carboxylate reductase: JSY38_11280.
* alpha-D-Ribose 1-phosphate <=> D-Ribose 5-phosphate (R01057, EC 5.4.2.2). Catalysed by phosphoglucomutase: JSY38_00225.
* UMP <=> UTP. UTP + H2O <=> UMP + Diphosphate (R00662, EC 3.6.1.9, 3.6.1.-). Catalysed by nucleoside triphosphate diphosphatase: mazG; nucleoside triphosphate pyrophosphatase: maf; UTP pyrophosphatase: JSY38_10075.
* UMP <=> Uridine. UMP + H2O <=> Uridine + Orthophosphate (R00963, EC 3.1.3.5, 3.1.3.-). Catalysed by 5'/3'-nucleotidase: surE; pyrimidine 5'-nucleotidase: yjjG; 5'-nucleotidase / UDP-sugar diphosphatase: JSY38_08695.
* UMP <=> Uracil. UMP + Diphosphate <=> Uracil + 5-Phospho-alpha-D-ribose 1-diphosphate (R00966, EC 2.4.2.9). Catalysed by uracil phosphoribosyltransferase: upp (JSY38_13995); pyrimidine operon attenuation protein / uracil phosphoribosyltransferase: pyrR (JSY38_11255).
* UMP <=> Uridine. UTP + Uridine <=> UDP + UMP (R00967). Catalysed by uridine kinase: JSY38_12135.
* UMP <=> Uridine. GTP + Uridine <=> GDP + UMP (R00968, EC 2.7.1.48). Catalysed by uridine kinase: JSY38_12135.
* UMP <=> Uridine. ITP + Uridine <=> IDP + UMP (R00970). Catalysed by uridine kinase: JSY38_12135.
* UMP <=> Uridine. dGTP + Uridine <=> dGDP + UMP (R01880). Catalysed by uridine kinase: JSY38_12135.
* UMP <=> Uridine. dTTP + Uridine <=> dTDP + UMP (R02097). Catalysed by uridine kinase: JSY38_12135.
* UMP <=> Uridine. dCTP + Uridine <=> dCDP + UMP (R02327). Catalysed by uridine kinase: JSY38_12135.
* UMP <=> Uridine. dUTP + Uridine <=> dUDP + UMP (R02332). Catalysed by uridine kinase: JSY38_12135.
* UMP <=> Uracil. UMP + H2O <=> Uracil + D-Ribose 5-phosphate (R12955, EC 3.2.2.10). Catalysed by pyrimidine/purine-5'-nucleotide nucleosidase: JSY38_06285.
* Riboflavin <=> FMN. FMN + H2O <=> Riboflavin + Orthophosphate (R00548, EC 3.1.3.102, 3.1.3.2). Catalysed by acid phosphatase (class B): aphA (JSY38_12470); FMN hydrolase / 5-amino-6-(5-phospho-D-ribitylamino)uracil phosphatase: JSY38_05610.
* Thiamin diphosphate <=> Thiamin monophosphate. Thiamin diphosphate + H2O <=> Thiamin monophosphate + Orthophosphate (R00615, EC 3.6.1.-). Catalysed by ribosome biogenesis GTPase / thiamine phosphate phosphatase: rsgA.
* Thiamin diphosphate <=> Thiamin triphosphate. Thiamin diphosphate + ADP <=> Thiamin triphosphate + AMP (R11319, EC 2.7.4.3). Catalysed by adenylate kinase: adk.
* Inositol 1-phosphate <=> myo-Inositol. Inositol 1-phosphate + H2O <=> myo-Inositol + Orthophosphate (R01185, EC 3.1.3.25). Catalysed by myo-inositol-1(or 4)-monophosphatase: JSY38_03150, JSY38_06170, JSY38_10070, JSY38_13915.
* Menaquinone <=> Menaquinol. Menaquinone + H+ + NADH <=> Menaquinol + NAD+ (R02964, EC 1.6.5.2). Catalysed by NAD(P)H dehydrogenase (quinone): JSY38_05030; NAD(P)H dehydrogenase (quinone): wrbA (JSY38_01155), wrbA (JSY38_08020), JSY38_11775; NAD(P)H dehydrogenase (quinone): JSY38_09280.
* 3,4-Dihydroxybenzoate <=> 4-Carboxy-2-hydroxymuconate semialdehyde. 3,4-Dihydroxybenzoate + Oxygen <=> 4-Carboxy-2-hydroxymuconate semialdehyde (R01632, EC 1.13.11.8). Catalysed by protocatechuate 4,5-dioxygenase, alpha chain: ligA (JSY38_11025), JSY38_12245; protocatechuate 4,5-dioxygenase, beta chain: JSY38_11030, JSY38_12250.
* 4-Hydroxybenzoate <=> 3,4-Dihydroxybenzoate. 4-Hydroxybenzoate + Oxygen + NADPH + H+ <=> 3,4-Dihydroxybenzoate + NADP+ + H2O (R01298, EC 1.14.13.2). Catalysed by p-hydroxybenzoate 3-monooxygenase: pobA (JSY38_07160).
* 2-Polyprenyl-6-methoxy-1,4-benzoquinone <=> 2-Polyprenyl-3-methyl-6-methoxy-1,4-benzoquinone. 2-Polyprenyl-6-methoxy-1,4-benzoquinone + S-Adenosyl-L-methionine <=> 2-Polyprenyl-3-methyl-6-methoxy-1,4-benzoquinone + S-Adenosyl-L-homocysteine (R08774). Catalysed by demethylmenaquinone methyltransferase / 2-methoxy-6-polyprenyl-1,4-benzoquinol methylase: ubiE.
* 2-Polyprenyl-3-methyl-6-methoxy-1,4-benzoquinone <=> 2-Polyprenyl-3-methyl-5-hydroxy-6-methoxy-1,4-benzoquinone. 2-Polyprenyl-3-methyl-6-methoxy-1,4-benzoquinone + Reduced acceptor + Oxygen <=> 2-Polyprenyl-3-methyl-5-hydroxy-6-methoxy-1,4-benzoquinone + Acceptor + H2O (R08775, EC 1.14.13.-). Catalysed by 3-demethoxyubiquinol 3-hydroxylase: coq7.
* Links Ubiquinol and Ubiquinone. 2 Ubiquinol + Oxygen + 4 H+ <=> 2 Ubiquinone + 2 H2O + 4 H+ (R11325, EC 7.1.1.7). Catalysed by cytochrome bd ubiquinol oxidase subunit I: JSY38_03580, JSY38_11660; cytochrome bd ubiquinol oxidase subunit II: cydB (JSY38_03575), cydB (JSY38_11655).
* Links Ubiquinol and Ubiquinone. 2 Ubiquinol + Oxygen + 8 H+ <=> 2 Ubiquinone + 2 H2O + 8 H+ (R11335, EC 7.1.1.3). Catalysed by cytochrome o ubiquinol oxidase subunit II: cyoA (JSY38_09670); cytochrome o ubiquinol oxidase subunit I: cyoB (JSY38_09675).
* Carboxynorspermidine <=> Norspermidine. Carboxynorspermidine <=> Norspermidine + CO2 (R09082, EC 4.1.1.96). Catalysed by carboxynorspermidine decarboxylase: nspC (JSY38_04090).
* meso-2,6-Diaminoheptanedioate <=> UDP-N-acetylmuramoyl-L-alanyl-gamma-D-glutamyl-meso-2,6-diaminopimelate. ATP + UDP-N-acetylmuramoyl-L-alanyl-D-glutamate + meso-2,6-Diaminoheptanedioate <=> ADP + Orthophosphate + UDP-N-acetylmuramoyl-L-alanyl-gamma-D-glutamyl-meso-2,6-diaminopimelate (R02788, EC 6.3.2.13). Catalysed by UDP-N-acetylmuramoyl-L-alanyl-D-glutamate--2,6-diaminopimelate ligase: JSY38_17165.
* UDP-N-acetylmuramoyl-L-alanyl-gamma-D-glutamyl-meso-2,6-diaminopimelate <=> UDP-N-acetylmuramoyl-L-alanyl-D-glutamyl-6-carboxy-L-lysyl-D-alanyl-D-alanine. ATP + UDP-N-acetylmuramoyl-L-alanyl-gamma-D-glutamyl-meso-2,6-diaminopimelate + D-Alanyl-D-alanine <=> ADP + Orthophosphate + UDP-N-acetylmuramoyl-L-alanyl-D-glutamyl-6-carboxy-L-lysyl-D-alanyl-D-alanine (R04617, EC 6.3.2.10). Catalysed by UDP-N-acetylmuramoyl-tripeptide--D-alanyl-D-alanine ligase: JSY38_17170.
* UDP-N-acetylmuramoyl-L-alanyl-D-glutamyl-6-carboxy-L-lysyl-D-alanyl-D-alanine <=> Undecaprenyl-diphospho-N-acetylmuramoyl-L-alanyl-D-glutamyl-meso-2,6-diaminopimeloyl-D-alanyl-D-alanine. UDP-N-acetylmuramoyl-L-alanyl-D-glutamyl-6-carboxy-L-lysyl-D-alanyl-D-alanine + di-trans,poly-cis-Undecaprenyl phosphate <=> UMP + Undecaprenyl-diphospho-N-acetylmuramoyl-L-alanyl-D-glutamyl-meso-2,6-diaminopimeloyl-D-alanyl-D-alanine (R05630, EC 2.7.8.13). Catalysed by phospho-N-acetylmuramoyl-pentapeptide-transferase: JSY38_17175.
* Undecaprenyl-diphospho-N-acetylmuramoyl-L-alanyl-D-glutamyl-meso-2,6-diaminopimeloyl-D-alanyl-D-alanine <=> Undecaprenyl-diphospho-N-acetylmuramoyl-(N-acetylglucosamine)-L-alanyl-D-glutamyl-meso-2,6-diaminopimeloyl-D-alanyl-D-alanine. Undecaprenyl-diphospho-N-acetylmuramoyl-L-alanyl-D-glutamyl-meso-2,6-diaminopimeloyl-D-alanyl-D-alanine + UDP-N-acetyl-alpha-D-glucosamine <=> Undecaprenyl-diphospho-N-acetylmuramoyl-(N-acetylglucosamine)-L-alanyl-D-glutamyl-meso-2,6-diaminopimeloyl-D-alanyl-D-alanine + UDP (R05032, EC 2.4.1.227). Catalysed by UDP-N-acetylglucosamine--N-acetylmuramyl-(pentapeptide) pyrophosphoryl-undecaprenol N-acetylglucosamine transferase: murG (JSY38_17190).
* UDP-glucose <=> D-Glucose 1-phosphate. UDP-glucose + H2O <=> UMP + D-Glucose 1-phosphate (R00287, EC 3.6.1.9). Catalysed by nucleoside triphosphate diphosphatase: mazG.
* Sucrose <=> D-Glucose + D-Fructose. Sucrose + H2O <=> D-Fructose + D-Glucose (R00801, EC 3.2.1.20). Catalysed by alpha-glucosidase: JSY38_08635, JSY38_16655, JSY38_18330.
* Sucrose <=> D-Glucose 1-phosphate. Sucrose + Orthophosphate <=> D-Fructose + D-Glucose 1-phosphate (R00803, EC 2.4.1.7). Catalysed by sucrose phosphorylase: JSY38_02390.
* Cellobiose <=> D-Glucose. Cellobiose + H2O <=> 2 D-Glucose (R00306, EC 3.2.1.21). Catalysed by beta-glucosidase: JSY38_10145; beta-glucosidase: JSY38_08415.
* Cellodextrin <=> Cellobiose. Cellodextrin + (n-2) H2O <=> (n-2) D-Glucose + Cellobiose (R02887, EC 3.2.1.21). Catalysed by beta-glucosidase: JSY38_10145; beta-glucosidase: JSY38_08415.
* beta-D-Glucoside <=> D-Glucose. beta-D-Glucoside + H2O <=> D-Glucose + ROH (R03527, EC 3.2.1.21). Catalysed by beta-glucosidase: JSY38_10145; beta-glucosidase: JSY38_08415.
* D-Glucarate <=> 5-Dehydro-4-deoxy-D-glucarate. D-Glucarate <=> 5-Dehydro-4-deoxy-D-glucarate + H2O (R02752, EC 4.2.1.40). Catalysed by glucarate dehydratase: gudD (JSY38_11150), JSY38_11175.
* 5-Dehydro-4-deoxy-D-glucarate <=> 2,5-Dioxopentanoate. 5-Dehydro-4-deoxy-D-glucarate <=> 2,5-Dioxopentanoate + H2O + CO2 (R02279, EC 4.2.1.41). Catalysed by 5-dehydro-4-deoxyglucarate dehydratase: JSY38_11145, JSY38_11230.
* D-Glucarate <=> 2-Dehydro-3-deoxy-D-glucarate. D-Glucarate <=> 2-Dehydro-3-deoxy-D-glucarate + H2O (R08056, EC 4.2.1.40). Catalysed by glucarate dehydratase: gudD, JSY38_11175.
* L-Gulonate <=> D-Fructuronate. L-Gulonate + NAD+ <=> D-Fructuronate + NADH + H+ (R10848, EC 1.1.1.380). Catalysed by L-gulonate 5-dehydrogenase: JSY38_09480.
* L-Arabinono-1,4-lactone <=> L-Arabinonate. L-Arabinono-1,4-lactone + H2O <=> L-Arabinonate (R02526, EC 3.1.1.15). Catalysed by L-arabinonolactonase: JSY38_03105.
* L-Arabinonate <=> 2-Dehydro-3-deoxy-L-arabinonate. L-Arabinonate <=> 2-Dehydro-3-deoxy-L-arabinonate + H2O (R02522, EC 4.2.1.25). Catalysed by L-arabonate dehydrase: JSY38_07850.
* O-Succinyl-L-homoserine <=> L-Homocysteine. O-Succinyl-L-homoserine + Hydrogen sulfide <=> L-Homocysteine + Succinate (R01288, EC 2.5.1.-). Catalysed by O-succinylhomoserine sulfhydrylase: JSY38_18170.
* (Indol-3-yl)acetamide <=> Indole-3-acetate. (Indol-3-yl)acetamide + H2O <=> Indole-3-acetate + Ammonia (R03096, EC 3.5.1.4). Catalysed by amidase: JSY38_10850.
* 3-Indoleacetonitrile <=> Indole-3-acetate. 3-Indoleacetonitrile + 2 H2O <=> Indole-3-acetate + Ammonia (R03093, EC 3.5.5.1). Catalysed by nitrilase: JSY38_15370, JSY38_15380.
* 4-Hydroxybenzoyl-CoA <=> 4-Hydroxybenzoate. 4-Hydroxybenzoyl-CoA + H2O <=> 4-Hydroxybenzoate + CoA (R01301, EC 3.1.2.23). Catalysed by 4-hydroxybenzoyl-CoA thioesterase: JSY38_15860.
* 3-Hydroxyanthranilate <=> Cinnavalininate. 2 3-Hydroxyanthranilate + 4 Oxygen <=> Cinnavalininate + 2 Superoxide + 2 Hydrogen peroxide + 2 H+ (R02670, EC 1.11.1.21). Catalysed by catalase-peroxidase: katG.
* Nicotinate D-ribonucleotide <=> Deamino-NAD+. Deamino-NAD+ + H2O <=> AMP + Nicotinate D-ribonucleotide (R03004, EC 3.6.1.22, 3.6.1.9). Catalysed by NAD+ diphosphatase: nudC (JSY38_06275); nucleoside triphosphate diphosphatase: mazG.
* Nicotinate D-ribonucleotide <=> Nicotinate D-ribonucleoside. Nicotinate D-ribonucleotide + H2O <=> Nicotinate D-ribonucleoside + Orthophosphate (R03346, EC 3.1.3.5). Catalysed by 5'/3'-nucleotidase: surE; 5'-nucleotidase / UDP-sugar diphosphatase: JSY38_08695.
* NAD+ <=> NADP+. ATP + NAD+ <=> ADP + NADP+ (R00104, EC 2.7.1.23). Catalysed by NAD+ kinase: JSY38_00255.
* NAD+ <=> NADP+. NADPH + NAD+ <=> NADP+ + NADH (R00112, EC 1.6.1.1). Catalysed by NAD(P) transhydrogenase: sthA (JSY38_02630).
* NAD+ <=> NADP+. NADPH + NAD+ + H+ <=> NADP+ + NADH + H+ (R13176, EC 7.1.1.1). Catalysed by proton-translocating NAD(P)+ transhydrogenase subunit alpha: JSY38_00730; proton-translocating NAD(P)+ transhydrogenase subunit beta: JSY38_00725.
* dGDP <=> dGTP. dGTP + Pyruvate <=> dGDP + Phosphoenolpyruvate (R01858, EC 2.7.1.40). Catalysed by pyruvate kinase: pyk.
* dGDP <=> dGMP. ATP + dGMP <=> ADP + dGDP (R02090, EC 2.7.4.8). Catalysed by guanylate kinase: gmk.
* dCDP <=> dCMP. ATP + dCMP <=> ADP + dCDP (R01665, EC 2.7.4.25). Catalysed by CMP/dCMP kinase: cmk.
* 2-(alpha-D-Mannosyl)-3-phosphoglycerate <=> 2-O-(alpha-D-Mannosyl)-D-glycerate. 2-(alpha-D-Mannosyl)-3-phosphoglycerate + H2O <=> 2-O-(alpha-D-Mannosyl)-D-glycerate + Orthophosphate (R05790, EC 3.1.3.70). Catalysed by mannosyl-3-phosphoglycerate phosphatase: JSY38_02380.
* L-Alanine <=> D-Alanine (R00401, EC 5.1.1.1). Catalysed by alanine racemase: alr (JSY38_05900).
* Formate <=> CO2. Formate + NAD+ <=> H+ + CO2 + NADH (R00519, EC 1.17.1.9). Catalysed by formate dehydrogenase major subunit: fdhF (JSY38_00745); formate dehydrogenase iron-sulfur subunit: JSY38_00740; formate dehydrogenase subunit delta: JSY38_00750; formate dehydrogenase subunit gamma: JSY38_00735.
* 4-Guanidinobutanamide <=> 4-Guanidinobutanoate. 4-Guanidinobutanamide + H2O <=> 4-Guanidinobutanoate + Ammonia (R03180, EC 3.5.1.4). Catalysed by amidase: JSY38_10850.
* 4-Guanidinobutanal <=> 4-Guanidinobutanoate. 4-Guanidinobutanal + NAD+ + H2O <=> 4-Guanidinobutanoate + NADH + H+ (R03177, EC 1.2.1.54). Catalysed by 4-guanidinobutyraldehyde dehydrogenase / NAD-dependent aldehyde dehydrogenase: JSY38_09295.
* Indole <=> L-Tryptophan. L-Serine + Indole <=> L-Tryptophan + H2O (R00674, EC 4.2.1.20). Catalysed by tryptophan synthase alpha chain: JSY38_02875, JSY38_18140; tryptophan synthase beta chain: trpB.
* 3-Dehydroshikimate <=> Shikimate. Shikimate + NAD+ <=> 3-Dehydroshikimate + NADH + H+ (R06847, EC 1.1.1.24). Catalysed by quinate/shikimate dehydrogenase (NAD+): JSY38_12290.
* Pyridoxal phosphate <=> Pyridoxamine phosphate. Pyridoxamine phosphate + H2O + Oxygen <=> Pyridoxal phosphate + Ammonia + Hydrogen peroxide (R00277, EC 1.4.3.5). Catalysed by pyridoxamine 5'-phosphate oxidase: pdxH.
* D-Glucono-1,5-lactone <=> D-Glucose. D-Glucose + Ubiquinone <=> D-Glucono-1,5-lactone + Ubiquinol (R06620, EC 1.1.5.2). Catalysed by quinoprotein glucose dehydrogenase: JSY38_13300.
* D-Gluconic acid <=> 6-Phospho-D-gluconate. ATP + D-Gluconic acid <=> ADP + 6-Phospho-D-gluconate (R01737, EC 2.7.1.12). Catalysed by gluconokinase: JSY38_07220.
* 2-Dehydro-3-deoxy-D-gluconate <=> (4S)-4,6-Dihydroxy-2,5-dioxohexanoate. 2-Dehydro-3-deoxy-D-gluconate + NAD+ <=> (4S)-4,6-Dihydroxy-2,5-dioxohexanoate + NADH + H+ (R01542, EC 1.1.1.127). Catalysed by 2-dehydro-3-deoxy-D-gluconate 5-dehydrogenase: kduD (JSY38_12540).
* O-Phospho-L-serine <=> L-Cysteine. O-Phospho-L-serine + Hydrogen sulfide <=> L-Cysteine + Orthophosphate (R07274, EC 2.5.1.47). Catalysed by cysteine synthase: cysK.
* Thiamine <=> 5-(2-Hydroxyethyl)-4-methylthiazole + 4-Amino-5-hydroxymethyl-2-methylpyrimidine. Thiamine + H2O <=> 4-Amino-5-hydroxymethyl-2-methylpyrimidine + 5-(2-Hydroxyethyl)-4-methylthiazole + H+ (R02133, EC 3.5.99.2). Catalysed by thiaminase (transcriptional activator TenA): tenA (JSY38_11745).
* 4-Amino-5-aminomethyl-2-methylpyrimidine <=> 4-Amino-5-hydroxymethyl-2-methylpyrimidine. 4-Amino-5-aminomethyl-2-methylpyrimidine + H2O <=> 4-Amino-5-hydroxymethyl-2-methylpyrimidine + Ammonia (R09993, EC 3.5.99.2). Catalysed by thiaminase (transcriptional activator TenA): tenA.
* Thymine <=> Thymidine. Thymidine + Orthophosphate <=> Thymine + 2-Deoxy-D-ribose 1-phosphate (R01570, EC 2.4.2.2). Catalysed by purine/pyrimidine-nucleoside phosphorylase: JSY38_02725.
* Thymidine <=> dTMP. ATP + Thymidine <=> ADP + dTMP (R01567, EC 2.7.1.21). Catalysed by thymidine kinase: JSY38_16105.
* dTTP <=> dTMP. dTTP + H2O <=> dTMP + Diphosphate (R11323, EC 3.6.1.9, 3.6.1.-). Catalysed by nucleoside triphosphate diphosphatase: mazG; nucleoside triphosphate pyrophosphatase: maf.
* dTMP <=> Thymine. dTMP + H2O <=> Thymine + 2-Deoxy-D-ribose 1-phosphate (R12956, EC 3.2.2.10). Catalysed by pyrimidine/purine-5'-nucleotide nucleosidase: JSY38_06285.
* Thymidine <=> dTMP. dTMP + H2O <=> Thymidine + Orthophosphate (R01569, EC 3.1.3.5, 3.1.3.-). Catalysed by 5'/3'-nucleotidase: surE; pyrimidine 5'-nucleotidase: yjjG; 5'-nucleotidase / UDP-sugar diphosphatase: JSY38_08695.
* 7,8-Diaminononanoate <=> 8-Amino-7-(carboxyamino)nonanoate. 7,8-Diaminononanoate + CO2 <=> 8-Amino-7-(carboxyamino)nonanoate (R12933, EC 6.3.3.3). Catalysed by dethiobiotin synthetase: bioD.
* 3-Hydroxypimeloyl-CoA <=> 3-Oxopimeloyl-CoA. 3-Hydroxypimeloyl-CoA + NAD+ <=> 3-Oxopimeloyl-CoA + NADH + H+ (R05305, EC 1.1.1.35). Catalysed by 3-hydroxyacyl-CoA dehydrogenase / enoyl-CoA hydratase / 3-hydroxybutyryl-CoA epimerase / enoyl-CoA isomerase: fadB.
* 3-Oxopimeloyl-CoA <=> Glutaryl-CoA. 3-Oxopimeloyl-CoA + CoA <=> Glutaryl-CoA + Acetyl-CoA (R05586, EC 2.3.1.16). Catalysed by acetyl-CoA acyltransferase: fadA.
* Biotin <=> Biotinyl-5'-AMP. ATP + Biotin <=> Diphosphate + Biotinyl-5'-AMP (R01074, EC 6.3.4.15). Catalysed by BirA family transcriptional regulator, biotin operon repressor / biotin---[acetyl-CoA-carboxylase] ligase: JSY38_08395.
* Biotinyl-5'-AMP <=> Holo-[carboxylase]. Biotinyl-5'-AMP + Apo-[carboxylase] <=> AMP + Holo-[carboxylase] (R05145, EC 6.3.4.15). Catalysed by BirA family transcriptional regulator, biotin operon repressor / biotin---[acetyl-CoA-carboxylase] ligase: JSY38_08395.
* (S)-Allantoin <=> (R)(-)-Allantoin (R03925, EC 5.1.99.3). Catalysed by allantoin racemase: JSY38_10925.
* Allantoate <=> (S)-Ureidoglycine. Allantoate + H2O <=> (S)-Ureidoglycine + Ammonia + CO2 (R02423, EC 3.5.3.9). Catalysed by allantoate deiminase: JSY38_10870.
* Urea <=> HCO3-. Urea + 2 H2O <=> HCO3- + 2 Ammonia (R13420, EC 3.5.1.5). Catalysed by urease subunit alpha: ureC (JSY38_13150); urease subunit beta: JSY38_13145; urease subunit gamma: JSY38_13140.
* HCO3- <=> CO2. HCO3- + H+ <=> CO2 + H2O (R10092, EC 4.2.1.1). Catalysed by carbonic anhydrase: can (JSY38_02450).
* (S)-Ureidoglycine <=> Glycine. (S)-Ureidoglycine + Glyoxylate <=> Glycine + Oxalureate (R10908, EC 2.6.1.112). Catalysed by (S)-ureidoglycine---glyoxylate transaminase: JSY38_10865.
* Maltose <=> D-Glucose. Maltose + H2O <=> 2 D-Glucose (R00028, EC 3.2.1.20). Catalysed by alpha-glucosidase: JSY38_08635, JSY38_16655, JSY38_18330.
* S-Adenosyl-L-homocysteine <=> S-Inosyl-L-homocysteine. S-Adenosyl-L-homocysteine + H2O <=> S-Inosyl-L-homocysteine + Ammonia (R00193, EC 3.5.4.28). Catalysed by 5-methylthioadenosine/S-adenosylhomocysteine deaminase: JSY38_12900.
* 4a-Hydroxytetrahydrobiopterin <=> Dihydrobiopterin. 4a-Hydroxytetrahydrobiopterin <=> Dihydrobiopterin + H2O (R04734, EC 4.2.1.96). Catalysed by 4a-hydroxytetrahydrobiopterin dehydratase: JSY38_10775.
* Tetrahydrobiopterin <=> 7,8-Dihydrobiopterin. Tetrahydrobiopterin + NADP+ <=> 7,8-Dihydrobiopterin + NADPH + H+ (R11765, EC 1.5.1.3). Catalysed by dihydrofolate reductase: folA.
* O-Acetyl-L-serine <=> S-Sulfo-L-cysteine. O-Acetyl-L-serine + Thiosulfate <=> S-Sulfo-L-cysteine + Acetate (R03132, EC 2.5.1.144). Catalysed by S-sulfo-L-cysteine synthase (O-acetyl-L-serine-dependent): cysM (JSY38_04740).
* Naringenin <=> Naringenin 7-O-beta-D-glucoside. Naringenin 7-O-beta-D-glucoside + H2O <=> Naringenin + beta-D-Glucose (R13081, EC 3.2.1.21). Catalysed by beta-glucosidase: JSY38_10145; beta-glucosidase: JSY38_08415.
* (S)-4-Hydroxymandelonitrile <=> Dhurrin. Dhurrin + H2O <=> (S)-4-Hydroxymandelonitrile + beta-D-Glucose (R10035, EC 3.2.1.21). Catalysed by beta-glucosidase: JSY38_10145; beta-glucosidase: JSY38_08415.
* Reduced FMN <=> Dimethylbenzimidazole. Reduced FMN + Oxygen <=> Dimethylbenzimidazole + D-Erythrose 4-phosphate + H2O (R09083, EC 1.13.11.79). Catalysed by 5,6-dimethylbenzimidazole synthase: bluB (JSY38_03850).
* 2-Hydroxy-5-carboxymethylmuconate semialdehyde <=> 5-Carboxymethyl-2-hydroxymuconate. 2-Hydroxy-5-carboxymethylmuconate semialdehyde + NADP+ + H2O <=> 5-Carboxymethyl-2-hydroxymuconate + NADPH + H+ (R04419, EC 1.1.1.312). Catalysed by 2-hydroxy-4-carboxymuconate semialdehyde hemiacetal dehydrogenase: JSY38_12280.
* Formaldehyde <=> Formate. Formaldehyde + NAD+ + H2O <=> Formate + NADH + H+ (R00604, EC 1.2.1.46). Catalysed by glutathione-independent formaldehyde dehydrogenase: fdhA (JSY38_15740).
* S-(Hydroxymethyl)glutathione <=> S-Formylglutathione. S-(Hydroxymethyl)glutathione + NAD+ <=> S-Formylglutathione + NADH + H+ (R06983, EC 1.1.1.284). Catalysed by S-(hydroxymethyl)glutathione dehydrogenase / alcohol dehydrogenase: JSY38_12780.
* S-Formylglutathione <=> Formate. S-Formylglutathione + H2O <=> Formate + Glutathione (R00527, EC 3.1.2.12). Catalysed by S-formylglutathione hydrolase: fghA (JSY38_12785).
* D-Galacturonate <=> D-Galactaro-1,5-lactone. D-Galacturonate + NAD+ <=> D-Galactaro-1,5-lactone + NADH + H+ (R10841, EC 1.1.1.203). Catalysed by uronate dehydrogenase: JSY38_11225.
* Molybdoenzyme molybdenum cofactor <=> Guanylyl molybdenum cofactor. Molybdoenzyme molybdenum cofactor + GTP <=> Guanylyl molybdenum cofactor + Diphosphate (R11581, EC 2.7.7.77). Catalysed by molybdenum cofactor guanylyltransferase: JSY38_16480.
* 5-Oxoproline <=> L-Glutamate. ATP + 5-Oxoproline + 2 H2O <=> ADP + Orthophosphate + L-Glutamate (R00251, EC 3.5.2.9). Catalysed by 5-oxoprolinase (ATP-hydrolysing) subunit A: JSY38_10540.
* Propanoate <=> Propanoyl-CoA. ATP + Propanoate + CoA <=> AMP + Diphosphate + Propanoyl-CoA (R00925, EC 6.2.1.1). Catalysed by acetyl-CoA synthetase: acs.
* Propanoate <=> Propanoyl-CoA. Acetyl-CoA + Propanoate <=> Acetate + Propanoyl-CoA (R00928, EC 2.8.3.1). Catalysed by propionate CoA-transferase: JSY38_15830.
* Propanoate <=> Propanoyl phosphate. ATP + Propanoate <=> ADP + Propanoyl phosphate (R01353, EC 2.7.2.1). Catalysed by acetate kinase: JSY38_01035.
* myo-Inositol 4-phosphate <=> myo-Inositol. myo-Inositol 4-phosphate + H2O <=> myo-Inositol + Orthophosphate (R01186, EC 3.1.3.25). Catalysed by myo-inositol-1(or 4)-monophosphatase: JSY38_03150, JSY38_06170, JSY38_10070, JSY38_13915.
* Agmatine <=> N-Carbamoylputrescine. Agmatine + H2O <=> N-Carbamoylputrescine + Ammonia (R01416, EC 3.5.3.12). Catalysed by agmatine deiminase: aguA (JSY38_03660), aguA (JSY38_09305).
* N-Carbamoylputrescine <=> Putrescine. N-Carbamoylputrescine + H2O <=> Putrescine + CO2 + Ammonia (R01152, EC 3.5.1.53). Catalysed by N-carbamoylputrescine amidase: aguB (JSY38_09300), aguB (JSY38_16340).
* 4-Aminobutyraldehyde <=> 4-Aminobutanoate. 4-Aminobutyraldehyde + NAD+ + H2O <=> 4-Aminobutanoate + NADH + H+ (R02549, EC 1.2.1.-). Catalysed by 4-guanidinobutyraldehyde dehydrogenase / NAD-dependent aldehyde dehydrogenase: JSY38_09295.
* Carboxyspermidine <=> Spermidine. Carboxyspermidine <=> Spermidine + CO2 (R09081, EC 4.1.1.96). Catalysed by carboxynorspermidine decarboxylase: nspC.
* 3,4-Dihydroxymandelaldehyde <=> 3,4-Dihydroxyphenylethyleneglycol. 3,4-Dihydroxyphenylethyleneglycol + NAD+ <=> 3,4-Dihydroxymandelaldehyde + NADH + H+ (R04880, EC 1.1.1.1). Catalysed by S-(hydroxymethyl)glutathione dehydrogenase / alcohol dehydrogenase: JSY38_12780; alcohol dehydrogenase, propanol-preferring: JSY38_10190, adhP.
* Creatinine <=> N-Methylhydantoin. Creatinine + H2O <=> N-Methylhydantoin + Ammonia (R02922, EC 3.5.4.21). Catalysed by cytosine/creatinine deaminase: codA, JSY38_17450.
* N-Methylhydantoin <=> N-Carbamoylsarcosine. ATP + N-Methylhydantoin + 2 H2O <=> ADP + Orthophosphate + N-Carbamoylsarcosine (R03187, EC 3.5.2.14). Catalysed by N-methylhydantoinase A: JSY38_15235; N-methylhydantoinase B: JSY38_15240.
* N-Carbamoylsarcosine <=> Sarcosine. N-Carbamoylsarcosine + H2O <=> Sarcosine + CO2 + Ammonia (R01563, EC 3.5.1.59). Catalysed by N-carbamoylsarcosine amidase: JSY38_15230.
* L-Glutamate 5-semialdehyde <=> L-Glutamate. L-Glutamate 5-semialdehyde + NAD+ + H2O <=> L-Glutamate + NADH + H+ (R00245, EC 1.2.1.88). Catalysed by RHH-type transcriptional regulator, proline utilization regulon repressor / proline dehydrogenase / delta 1-pyrroline-5-carboxylate dehydrogenase: putA.
* 3'-Phosphoadenylyl sulfate <=> Adenylyl sulfate. 3'-Phosphoadenylyl sulfate + H2O <=> Adenylyl sulfate + Orthophosphate (R00508, EC 3.1.3.7). Catalysed by 3'(2'), 5'-bisphosphate nucleotidase: cysQ (JSY38_09430).
* Parapyruvate <=> Pyruvate. Parapyruvate <=> 2 Pyruvate (R00008, EC 4.1.3.17). Catalysed by 4-hydroxy-4-methyl-2-oxoglutarate aldolase: JSY38_12230.
* Arabinan <=> L-Arabinose. Arabinan + H2O <=> Arabinan + L-Arabinose (R01762, EC 3.2.1.55). Catalysed by alpha-L-arabinofuranosidase: JSY38_16775.
* sn-Glycerol 3-phosphate <=> Glycerone phosphate. sn-Glycerol 3-phosphate + NAD+ <=> Glycerone phosphate + NADH + H+ (R00842, EC 1.1.1.94). Catalysed by glycerol-3-phosphate dehydrogenase (NAD(P)+): JSY38_00020.
* sn-Glycerol 3-phosphate <=> Glycerone phosphate. sn-Glycerol 3-phosphate + NADP+ <=> Glycerone phosphate + NADPH + H+ (R00844, EC 1.1.1.94). Catalysed by glycerol-3-phosphate dehydrogenase (NAD(P)+): JSY38_00020.
* sn-Glycerol 3-phosphate <=> Glycerol. ATP + Glycerol <=> ADP + sn-Glycerol 3-phosphate (R00847, EC 2.7.1.30). Catalysed by glycerol kinase: glpK (JSY38_12175), JSY38_15640.
* sn-Glycerol 3-phosphate <=> Glycerone phosphate. sn-Glycerol 3-phosphate + FAD <=> Glycerone phosphate + FADH2 (R00848, EC 1.1.5.3). Catalysed by glycerol-3-phosphate dehydrogenase: glpD (JSY38_12165).
* 1-Organyl-2-lyso-sn-glycero-3-phosphocholine <=> 1-Radyl-2-acyl-sn-glycero-3-phosphocholine. 1-Radyl-2-acyl-sn-glycero-3-phosphocholine + H2O <=> 1-Organyl-2-lyso-sn-glycero-3-phosphocholine + Carboxylate (R07387, EC 3.1.1.4). Catalysed by phospholipase A1/A2: JSY38_14735.
* 1,2-Diacyl-sn-glycerol <=> Phosphatidate. ATP + 1,2-Diacyl-sn-glycerol <=> ADP + Phosphatidate (R02240, EC 2.7.1.107). Catalysed by diacylglycerol kinase (ATP): JSY38_08085; diacylglycerol kinase (ATP): JSY38_10215.
* N-Acetyl-D-glucosamine 6-phosphate <=> D-Glucosamine 6-phosphate. N-Acetyl-D-glucosamine 6-phosphate + H2O <=> D-Glucosamine 6-phosphate + Acetate (R02059, EC 3.5.1.25). Catalysed by N-acetylglucosamine-6-phosphate deacetylase: nagA (JSY38_02925).
* 4-Deoxy-L-threo-hex-4-enopyranuronate <=> 5-Dehydro-4-deoxy-D-glucuronate (R13196, EC 4.2.99.25). Catalysed by unsaturated pyranuronate lyase: JSY38_01280.
* Ethanolamine <=> Acetaldehyde. Ethanolamine <=> Acetaldehyde + Ammonia (R00749, EC 4.3.1.7). Catalysed by ethanolamine ammonia-lyase large subunit: JSY38_10950; ethanolamine ammonia-lyase small subunit: eutC (JSY38_10945).
* CDP-diacylglycerol <=> Phosphatidylglycerophosphate. CDP-diacylglycerol + sn-Glycerol 3-phosphate <=> CMP + Phosphatidylglycerophosphate (R01801, EC 2.7.8.5). Catalysed by CDP-diacylglycerol---glycerol-3-phosphate 3-phosphatidyltransferase: pgsA (JSY38_14975).
* Phosphatidylglycerophosphate <=> Phosphatidylglycerol. Phosphatidylglycerophosphate + H2O <=> Phosphatidylglycerol + Orthophosphate (R02029, EC 3.1.3.27). Catalysed by phosphatidylglycerophosphatase A: JSY38_07555.
